AGORA 1.03 Bacteroides sp. 9_1_42FAA: Folate metabolism
Organism: Bacteroides sp. 9_1_42FAA
31 reactions and 22 genes.

1. 4-amino-4-deoxychorismate synthase (ADCS), EC 2.6.1.85
   chorismate + L-glutamine => 4-amino-4-deoxychorismate + L-glutamate(1-)  (cytosol)
   Genes: 457395.6.peg.2458 or 457395.6.peg.368 or 457395.6.peg.368

2. 4-aminobenzoate synthase (ADCL), EC 4.1.3.38
   4-amino-4-deoxychorismate => 4-Aminobenzoate + H+ + pyruvate  (cytosol)
   Genes: 457395.6.peg.2457

3. dihydropteroate synthase (DHPS)
   2-Amino-4-hydroxy-6-hydroxymethyl-7,8-dihydropteridine + 4-Aminobenzoate => Dihydropteroate + H2O  (cytosol)
   Genes: 457395.6.peg.3975

4. dihydrofolate synthase (DHFS), EC 6.3.2.12, 6.3.2.17
   ATP + Dihydropteroate + L-glutamate(1-) => ADP + 7,8-Dihydrofolate + H+ + phosphate  (cytosol)
   Genes: 457395.6.peg.2368

5. dihydrofolate reductase (DHFOR2)
   7,8-Dihydrofolate + NADP+ <=> Folate + NADPH  (cytosol)
   Genes: 457395.6.peg.3813 or 457395.6.peg.4446

6. Dihydrofolate Reductase (DHFR), EC 1.5.1.3
   7,8-Dihydrofolate + H+ + NADPH <=> NADP+ + 5,6,7,8-Tetrahydrofolate  (cytosol)
   Genes: 457395.6.peg.3813 or 457395.6.peg.4446

7. Folylpolyglutamate Synthetase (FPGS)
   ATP + 4 L-glutamate(1-) + 5,6,7,8-Tetrahydrofolate => pentaglutamyl folate (THF) + ADP + 3 H2O + H+ + phosphate  (cytosol)
   Genes: 457395.6.peg.2368

8. TetrahydrofolateL-glutamate gamma-ligase (ADP-forming) (FPGS_tm), EC 6.3.2.17
   ATP + L-glutamate(1-) + 5,6,7,8-Tetrahydrofolate => ADP + H+ + phosphate + Tetrahydrofolyl-[Glu](2)  (cytosol)
   Genes: 457395.6.peg.2368

9. Formate-Tetrahydrofolate Ligase (FTHFL)
   ATP + Formate + 5,6,7,8-Tetrahydrofolate => 10-Formyltetrahydrofolate + ADP + phosphate  (cytosol)
   Genes: 457395.6.peg.1926

10. Folylpolyglutamate Synthetase (10Fthf) (FPGS7)
   10-Formyltetrahydrofolate + ATP + 4 L-glutamate(1-) => 10-formyltetrahydrofolate-[Glu](5) + ADP + 3 H2O + H+ + phosphate  (cytosol)
   Genes: 457395.6.peg.2368

11. formyltetrahydrofolate deformylase (FTHFD), EC 3.5.1.10
   10-Formyltetrahydrofolate + H2O => Formate + H+ + 5,6,7,8-Tetrahydrofolate  (cytosol)
   Genes: 457395.6.peg.119

12. Glutamate formiminotransferase (EC 2.1.2.5) @ Glutamate formyltransferase (GLUFORT)
   5-Formiminotetrahydrofolate + L-glutamate(1-) <=> N-Formimidoyl-L-glutamate + H+ + 5,6,7,8-Tetrahydrofolate  (cytosol)
   Genes: 457395.6.peg.3016

13. Glycine Cleavage System (GLYCL), EC 1.4.4.2, 1.8.1.4, 2.1.2.10
   Glycine + NAD+ + 5,6,7,8-Tetrahydrofolate => CO2 + 5,10-Methylenetetrahydrofolate + NADH + Ammonium  (cytosol)

14. methylenetetrahydrofolate reductase NADPH2 (METFR)
   5-Methyltetrahydrofolate + NADP+ <=> 2 H+ + 5,10-Methylenetetrahydrofolate + NADPH  (cytosol)
   Genes: 457395.6.peg.1831 and 457395.6.peg.3263

15. Methylenetetrahydrofolate Dehydrogenase (NADP) (MTHFD), EC 1.5.1.5
   5,10-Methylenetetrahydrofolate + NADP+ <=> 5,10-Methenyltetrahydrofolate + NADPH  (cytosol)
   Genes: 457395.6.peg.2477

16. Formiminotetrahydrofolate Cyclodeaminase (Ec 4.3.1.4) (FORTHFC)
   5-Formiminotetrahydrofolate + 2 H+ <=> 5,10-Methenyltetrahydrofolate + Ammonium  (cytosol)
   Genes: 457395.6.peg.3014

17. Methenyltetrahydrofolate Cyclohydrolase (MTHFC), EC 1.5.1.15, 3.5.4.9
   H2O + 5,10-Methenyltetrahydrofolate <=> 10-Formyltetrahydrofolate + H+  (cytosol)
   Genes: 457395.6.peg.1926 or 457395.6.peg.2477

18. 5-Methyltetrahydrofolate:NAD+ Oxidoreductase / Ec:1.5.1.20 (r0792)
   5-Methyltetrahydrofolate + NAD+ <=> 2 H+ + 5,10-Methylenetetrahydrofolate + NADH  (cytosol)
   Genes: 457395.6.peg.1831 and 457395.6.peg.3263

19. dihydropteroate synthase (DHPS2), EC 2.5.1.15
   4-Aminobenzoate + 6-hydroxymethyl-dihydropterin pyrophosphate => Dihydropteroate + Diphosphate  (cytosol)
   Genes: 457395.6.peg.3975

20. dihydropteroate synthase (FOLD3), EC 2.5.1.15
   2-Amino-4-hydroxy-6-hydroxymethyl-7,8-dihydropteridine diphosphate + 4-Aminobenzoate => Dihydropteroate + Diphosphate  (cytosol)
   Genes: 457395.6.peg.3975

21. alkaline phosphatase (Dihydroneopterin) (AKP1), EC 3.1.3.1
   7,8-dihydroneopterin 3-triphosphate(4-) + 3 H2O => Dihydroneopterin + 2 H+ + 3 phosphate  (cytosol)
   Genes: 457395.6.peg.1705 or 457395.6.peg.4183

22. dihydroneopterin aldolase (DHNPA)
   Dihydroneopterin => 2-Amino-4-hydroxy-6-hydroxymethyl-7,8-dihydropteridine + glycolaldehyde  (cytosol)
   Genes: 457395.6.peg.473

23. 2-amino-4-hydroxy-6-hydroxymethyldihydropteridine diphosphokinase (HPPK)
   2-Amino-4-hydroxy-6-hydroxymethyl-7,8-dihydropteridine + ATP => 2-Amino-4-hydroxy-6-hydroxymethyl-7,8-dihydropteridine diphosphate + AMP + H+  (cytosol)
   Genes: 457395.6.peg.2650 or 457395.6.peg.3499

24. dihydroneopterin aldolase (DHNPA2)
   Dihydroneopterin => 6-hydroxymethyl dihydropterin + glycolaldehyde  (cytosol)
   Genes: 457395.6.peg.473

25. 6-hydroxymethyl-dihydropterin pyrophosphokinase (HPPK2), EC 2.7.6.3
   6-hydroxymethyl dihydropterin + ATP => 6-hydroxymethyl-dihydropterin pyrophosphate + AMP + H+  (cytosol)
   Genes: 457395.6.peg.2650 or 457395.6.peg.3499

26. Meso-diaminopimelate D-dehydrogenase (DAPMDH)
   meso-2,6-Diaminoheptanedioate + H2O + NADP+ <=> H+ + L-2-Amino-6-oxopimelate + NADPH + Ammonium  (cytosol)
   Genes: 457395.6.peg.4354

27. 5-Formethyltetrahydrofolate Cyclo-Ligase (FTHFCL), EC 6.3.3.2
   5-formyltetrahydrofolate(2-) + ATP => ADP + 5,10-Methenyltetrahydrofolate + phosphate  (cytosol)
   Genes: 457395.6.peg.1645

28. GTP 7, 8-8, 9-Dihydrolase (r0120), EC 3.5.4.16
   GTP + H2O => Formamidopyrimidine nucleoside triphosphate  (cytosol)
   Genes: 457395.6.peg.3924

29. Formamidopyrimidine Nucleoside Triphosphate 7, 8-8, 9-Dihydrolase (r0775), EC 3.5.4.16
   Formamidopyrimidine nucleoside triphosphate + H2O => 2,5-Diaminopyrimidine nucleoside triphosphate + Formate + H+  (cytosol)
   Genes: 457395.6.peg.3924

30. GTP 7, 8-8, 9-Dihydrolase (r0777), EC 3.5.4.16
   2,5-Diaminopyrimidine nucleoside triphosphate => 2,5-Diamino-6-(5-triphosphoryl-3,4-trihydroxy-2-oxopentyl)- amino-4-oxopyrimidine  (cytosol)
   Genes: 457395.6.peg.3924

31. 2-Amino-4-Hydroxy-6- (Erythro-1, 2, 3-Trihydroxypropyl) Dihydropteridine Triphosphate 7, 8-8, 9-Dihydrolase (r0708), EC 3.5.4.16
   7,8-dihydroneopterin 3-triphosphate(4-) + H2O => 2,5-Diamino-6-(5-triphosphoryl-3,4-trihydroxy-2-oxopentyl)- amino-4-oxopyrimidine  (cytosol)
   Genes: 457395.6.peg.3924